De Novo Triacylglycerol Biosynthesis TG(14:1(9Z)/15:0/20:1(11Z)) (SMP0020663, PW021538)

Organism: Homo sapiens
Category: Metabolic

Summary
A triglyceride (TG, triacylglycerol, TAG, or triacylglyceride) is an ester derived from glycerol and three fatty acids. Triglycerides are the main constituents of body fat in humans and other animals, as well as vegetable fat. They are also present in the blood to enable the bidirectional transference of adipose fat and blood glucose from the liver, and are a major component of human skin oils. (Wikipedia) De novo biosynthesis of triglycerides is also known as the phosphatidic acid pathway, and it is mainly associated with the liver and adipose tissue. All membrane-localized enzymes are coloured dark green in the image. First, dihydroxyacetone phosphate (or glycerone phosphate) from glycolysis is used by the cytosolic enzyme glycerol-3-phosphate dehydrogenase [NAD(+)] to synthesize sn-glycerol 3-phosphate. Second, the mitochondrial outer membrane enzyme glycerol-3-phosphate acyltransferase esterifies an acyl-group to the sn-1 position of sn-glycerol 3-phosphate to form 1-acyl-sn-glycerol 3-phosphate (lysophosphatidic acid or LPA). The next three steps are localized to the endoplasmic reticulum membrane. The enzyme 1-acyl-sn-glycerol-3-phosphate acyltransferase converts LPA into phosphatidic acid (1,2-diacyl-sn-glycerol 3-phosphate) by esterifying an acyl-group to the sn-2 position of the glycerol backbone. Next, magnesium-dependent phosphatidate phosphatase catalyzes the conversion of phosphatidic acid into diacylglycerol. Last, the enzyme diacylglycerol O-acyltransferase synthesizes triacylglycerol from diacylglycerol and a fatty acyl-CoA.

Steps
1. NADH + Dihydroxyacetone phosphate + Hydrogen Ion => NAD + Glycerol 3-phosphate; catalysed by Glycerol-3-phosphate dehydrogenase [NAD(+)], cytoplasmic (GPD1)
2. Myristoleoyl-CoA + Glycerol 3-phosphate => Coenzyme A + LPA(14:1(9Z)/0:0); catalysed by Glycerol-3-phosphate acyltransferase 1, mitochondrial (GPAM)
3. Pentadecanoyl-CoA + LPA(14:1(9Z)/0:0) => Coenzyme A + PA(14:1(9Z)/15:0); catalysed by 1-acyl-sn-glycerol-3-phosphate acyltransferase alpha (AGPAT1)
4. Water + PA(14:1(9Z)/15:0) => DG(14:1(9Z)/15:0/0:0) + Phosphate; catalysed by Phosphatidate phosphatase LPIN1 (LPIN1)
5. Gondoyl-CoA + DG(14:1(9Z)/15:0/0:0) => Coenzyme A + TG(14:1(9Z)/15:0/20:1(11Z)); catalysed by Diacylglycerol O-acyltransferase 1 (DGAT1)

Linked pathways
Glycolysis via Dihydroxyacetone phosphate

Proteins
Glycerol-3-phosphate acyltransferase 1, mitochondrial (GPAM, Q9HCL2); Glycerol-3-phosphate dehydrogenase [NAD(+)], cytoplasmic (GPD1, P21695); 1-acyl-sn-glycerol-3-phosphate acyltransferase alpha (AGPAT1, Q99943); Diacylglycerol O-acyltransferase 1 (DGAT1, O75907); Phosphatidate phosphatase LPIN1 (LPIN1, Q14693)

Metabolites
Coenzyme A; DG(14:1(9Z)/15:0/0:0); Dihydroxyacetone phosphate; Glycerol 3-phosphate; Gondoyl-CoA; Hydrogen Ion; LPA(14:1(9Z)/0:0); Myristoleoyl-CoA; NAD; NADH; PA(14:1(9Z)/15:0); Pentadecanoyl-CoA; Phosphate; TG(14:1(9Z)/15:0/20:1(11Z)); Water

References
PMID 18238778, PMID 21873652, PMID 16214399, PMID 8944226, PMID 24549054, PMID 7772607, PMID 14702039, PMID 17974005